Pathway: Metabolic pathways - Emticicia sp. 21SJ11W-3 (part 2 of 7)
KEGG pathway emz01100
Organism: Emticicia sp. 21SJ11W-3 (Prokaryotes > Bacteria > Bacteroidota > Emticicia)
The steps and any description are KEGG's general ones. This genome's genes are matched to them by orthology.

Heme biosynthesis, plants and bacteria, glutamate => heme (module M00121, complete in this genome)
(2) L-Glutamyl-tRNA(Glu) <=> (S)-4-Amino-5-oxopentanoate. L-Glutamyl-tRNA(Glu) + NADPH + H+ <=> (S)-4-Amino-5-oxopentanoate + tRNA(Glu) + NADP+ (R04109, EC 1.2.1.70). Catalysed by glutamyl-tRNA reductase: hemA (MB380_00380).
(3) (S)-4-Amino-5-oxopentanoate <=> 5-Aminolevulinate. 5-Aminolevulinate <=> (S)-4-Amino-5-oxopentanoate (R02272, EC 5.4.3.8). Catalysed by glutamate-1-semialdehyde 2,1-aminomutase: hemL (MB380_03430).
(4) 5-Aminolevulinate <=> Porphobilinogen. 2 5-Aminolevulinate <=> Porphobilinogen + 2 H2O (R00036, EC 4.2.1.24). Catalysed by porphobilinogen synthase: hemB (MB380_17230).
(5) Porphobilinogen <=> Hydroxymethylbilane. 4 Porphobilinogen + H2O <=> Hydroxymethylbilane + 4 Ammonia (R00084, EC 2.5.1.61). Catalysed by hydroxymethylbilane synthase: hemC (MB380_21140).
(6) Hydroxymethylbilane <=> Uroporphyrinogen III. Hydroxymethylbilane <=> Uroporphyrinogen III + H2O (R03165, EC 4.2.1.75). Catalysed by uroporphyrinogen-III synthase: MB380_02080.
(7) Uroporphyrinogen III <=> Coproporphyrinogen III. Uroporphyrinogen III <=> Coproporphyrinogen III + 4 CO2 (R03197, EC 4.1.1.37). Catalysed by uroporphyrinogen decarboxylase: hemE (MB380_21750).
(8) Coproporphyrinogen III <=> Protoporphyrinogen IX. Coproporphyrinogen III + Oxygen <=> Protoporphyrinogen IX + 2 CO2 + 2 H2O (R03220, EC 1.3.3.3). Catalysed by coproporphyrinogen III oxidase: hemF (MB380_03355). Alternatively: Coproporphyrinogen III + 2 S-Adenosyl-L-methionine <=> Protoporphyrinogen IX + 2 CO2 + 2 L-Methionine + 2 5'-Deoxyadenosine (R06895, EC 1.3.98.3). Catalysed by oxygen-independent coproporphyrinogen III oxidase: hemN (MB380_16290).
(9) Protoporphyrinogen IX <=> Protoporphyrin. Protoporphyrinogen IX + 3 Acceptor <=> Protoporphyrin + 3 Reduced acceptor (R12605, EC 1.3.99.-). Catalysed by protoporphyrinogen IX oxidase: hemJ (MB380_11890).
(10) Protoporphyrin <=> Heme. Protoporphyrin + Fe2+ <=> Heme + 2 H+ (R00310, EC 4.98.1.1). Catalysed by protoporphyrin/coproporphyrin ferrochelatase: hemH (MB380_15695).

Histidine biosynthesis, PRPP => histidine (module M00026, complete in this genome)
(1) 5-Phospho-alpha-D-ribose 1-diphosphate <=> 1-(5-Phospho-D-ribosyl)-ATP. 1-(5-Phospho-D-ribosyl)-ATP + Diphosphate <=> ATP + 5-Phospho-alpha-D-ribose 1-diphosphate (R01071, EC 2.4.2.17). Catalysed by ATP phosphoribosyltransferase: hisG (MB380_09555).
(2) 1-(5-Phospho-D-ribosyl)-ATP <=> Phosphoribosyl-AMP. 1-(5-Phospho-D-ribosyl)-ATP + H2O <=> Phosphoribosyl-AMP + Diphosphate (R04035, EC 3.6.1.31). Catalysed by phosphoribosyl-AMP cyclohydrolase / phosphoribosyl-ATP pyrophosphohydrolase: hisIE (MB380_02615).
(3) Phosphoribosyl-AMP <=> 5-(5-Phospho-D-ribosylaminoformimino)-1-(5-phosphoribosyl)-imidazole-4-carboxamide. Phosphoribosyl-AMP + H2O <=> 5-(5-Phospho-D-ribosylaminoformimino)-1-(5-phosphoribosyl)-imidazole-4-carboxamide (R04037, EC 3.5.4.19). Catalysed by phosphoribosyl-AMP cyclohydrolase / phosphoribosyl-ATP pyrophosphohydrolase: hisIE.
(4) 5-(5-Phospho-D-ribosylaminoformimino)-1-(5-phosphoribosyl)-imidazole-4-carboxamide <=> N-(5'-Phospho-D-1'-ribulosylformimino)-5-amino-1-(5''-phospho-D-ribosyl)-4-imidazolecarboxamide (R04640, EC 5.3.1.16). Catalysed by phosphoribosylformimino-5-aminoimidazole carboxamide ribotide isomerase: hisA (MB380_19630).
(5) N-(5'-Phospho-D-1'-ribulosylformimino)-5-amino-1-(5''-phospho-D-ribosyl)-4-imidazolecarboxamide <=> D-erythro-1-(Imidazol-4-yl)glycerol 3-phosphate. N-(5'-Phospho-D-1'-ribulosylformimino)-5-amino-1-(5''-phospho-D-ribosyl)-4-imidazolecarboxamide + L-Glutamine <=> D-erythro-1-(Imidazol-4-yl)glycerol 3-phosphate + 1-(5'-Phosphoribosyl)-5-amino-4-imidazolecarboxamide + L-Glutamate (R04558, EC 4.3.2.10). Catalysed by imidazole glycerol-phosphate synthase subunit HisF: hisF (MB380_19640); imidazole glycerol-phosphate synthase subunit HisH: hisH (MB380_19620).
(6) D-erythro-1-(Imidazol-4-yl)glycerol 3-phosphate <=> 3-(Imidazol-4-yl)-2-oxopropyl phosphate. D-erythro-1-(Imidazol-4-yl)glycerol 3-phosphate <=> 3-(Imidazol-4-yl)-2-oxopropyl phosphate + H2O (R03457, EC 4.2.1.19). Catalysed by imidazoleglycerol-phosphate dehydratase / histidinol-phosphatase: hisB (MB380_03225).
(7) 3-(Imidazol-4-yl)-2-oxopropyl phosphate <=> L-Histidinol phosphate. L-Histidinol phosphate + 2-Oxoglutarate <=> 3-(Imidazol-4-yl)-2-oxopropyl phosphate + L-Glutamate (R03243, EC 2.6.1.9). Catalysed by histidinol-phosphate aminotransferase: hisC (MB380_03345), MB380_10585.
(8) L-Histidinol phosphate <=> L-Histidinol. L-Histidinol phosphate + H2O <=> L-Histidinol + Orthophosphate (R03013, EC 3.1.3.15). Catalysed by imidazoleglycerol-phosphate dehydratase / histidinol-phosphatase: hisB.
(9) L-Histidinol <=> L-Histidinal. L-Histidinol + NAD+ <=> L-Histidinal + NADH + H+ (R03012, EC 1.1.1.23). Catalysed by histidinol dehydrogenase: hisD (MB380_09565).
(10) L-Histidinal <=> L-Histidine. L-Histidinal + H2O + NAD+ <=> L-Histidine + NADH + H+ (R01163, EC 1.1.1.23). Catalysed by histidinol dehydrogenase: hisD.

Glycolysis (Embden-Meyerhof pathway), glucose => pyruvate (module M00001, complete in this genome)
(1) alpha-D-Glucose <=> alpha-D-Glucose 6-phosphate. ATP + alpha-D-Glucose <=> ADP + alpha-D-Glucose 6-phosphate (R01786, EC 2.7.1.2). Catalysed by glucokinase: MB380_15840, MB380_16055, MB380_20440.
(2) alpha-D-Glucose 6-phosphate <=> D-Fructose 6-phosphate (R13199, EC 5.3.1.9). Catalysed by glucose-6-phosphate isomerase: pgi (MB380_09925).
(3) D-Fructose 6-phosphate <=> D-Fructose 1,6-bisphosphate. ATP + D-Fructose 6-phosphate <=> ADP + D-Fructose 1,6-bisphosphate (R00756, EC 2.7.1.11). Catalysed by 6-phosphofructokinase 1: pfkA (MB380_05535); 6-phosphofructokinase 2: MB380_16515.
(4) D-Fructose 1,6-bisphosphate <=> Glycerone phosphate + D-Glyceraldehyde 3-phosphate (R01068, EC 4.1.2.13). Catalysed by fructose-bisphosphate aldolase, class II: MB380_07835, fbaA (MB380_21760).
(5) Glycerone phosphate <=> D-Glyceraldehyde 3-phosphate. D-Glyceraldehyde 3-phosphate <=> Glycerone phosphate (R01015, EC 5.3.1.1). Catalysed by triosephosphate isomerase (TIM): tpiA (MB380_00320).
(6) D-Glyceraldehyde 3-phosphate <=> 3-Phospho-D-glyceroyl phosphate. D-Glyceraldehyde 3-phosphate + Orthophosphate + NAD+ <=> 3-Phospho-D-glyceroyl phosphate + NADH + H+ (R01061, EC 1.2.1.12). Catalysed by glyceraldehyde 3-phosphate dehydrogenase (phosphorylating): gap (MB380_11400).
(7) 3-Phospho-D-glyceroyl phosphate <=> 3-Phospho-D-glycerate. ATP + 3-Phospho-D-glycerate <=> ADP + 3-Phospho-D-glyceroyl phosphate (R01512, EC 2.7.2.3). Catalysed by phosphoglycerate kinase: MB380_04210.
(8) 3-Phospho-D-glycerate <=> 2-Phospho-D-glycerate. 2-Phospho-D-glycerate <=> 3-Phospho-D-glycerate (R01518, EC 5.4.2.12). Catalysed by 2,3-bisphosphoglycerate-independent phosphoglycerate mutase: gpmI (MB380_07235).
(9) 2-Phospho-D-glycerate <=> Phosphoenolpyruvate. 2-Phospho-D-glycerate <=> Phosphoenolpyruvate + H2O (R00658, EC 4.2.1.11). Catalysed by enolase 1/2/3: eno (MB380_08205).
(10) Phosphoenolpyruvate <=> Pyruvate. ATP + Pyruvate <=> ADP + Phosphoenolpyruvate (R00200, EC 2.7.1.40). Catalysed by pyruvate kinase: pyk (MB380_21560).

Methionine biosynthesis, aspartate => homoserine => methionine (module M00017, complete in this genome)
(1) L-Aspartate <=> 4-Phospho-L-aspartate. ATP + L-Aspartate <=> ADP + 4-Phospho-L-aspartate (R00480, EC 2.7.2.4). Catalysed by aspartate kinase: MB380_00555; bifunctional aspartokinase / homoserine dehydrogenase 1: thrA (MB380_08855).
(2) 4-Phospho-L-aspartate <=> L-Aspartate 4-semialdehyde. L-Aspartate 4-semialdehyde + Orthophosphate + NADP+ <=> 4-Phospho-L-aspartate + NADPH + H+ (R02291, EC 1.2.1.11). Catalysed by aspartate-semialdehyde dehydrogenase: MB380_17940.
(3) L-Aspartate 4-semialdehyde <=> L-Homoserine. L-Homoserine + NAD+ <=> L-Aspartate 4-semialdehyde + NADH + H+ (R01773, EC 1.1.1.3). Catalysed by bifunctional aspartokinase / homoserine dehydrogenase 1: thrA. Alternatively: L-Homoserine + NADP+ <=> L-Aspartate 4-semialdehyde + NADPH + H+ (R01775, EC 1.1.1.3). Catalysed by bifunctional aspartokinase / homoserine dehydrogenase 1: thrA.
(4) L-Homoserine <=> O-Succinyl-L-homoserine. Succinyl-CoA + L-Homoserine <=> CoA + O-Succinyl-L-homoserine (R01777, EC 2.3.1.46). Catalysed by homoserine O-acetyltransferase/O-succinyltransferase: metX (MB380_09065).
(5) O-Succinyl-L-homoserine <=> L-Cystathionine. O-Succinyl-L-homoserine + L-Cysteine <=> L-Cystathionine + Succinate (R03260, EC 2.5.1.48). Catalysed by cystathionine gamma-synthase: MB380_19860.
(6) From the product of step 3: L-Homoserine <=> O-Phospho-L-homoserine. ATP + L-Homoserine <=> ADP + O-Phospho-L-homoserine (R01771, EC 2.7.1.39). Catalysed by homoserine kinase: MB380_09030.
(7) O-Phospho-L-homoserine <=> L-Cystathionine. Reaction R13363. No gene is listed for this step.
(8) L-Cystathionine <=> L-Homocysteine. L-Cystathionine + H2O <=> L-Homocysteine + Ammonia + Pyruvate (R01286, EC 4.4.1.13). Catalysed by cysteine-S-conjugate beta-lyase: MB380_03165.
(9) L-Homocysteine <=> L-Methionine. 5-Methyltetrahydrofolate + L-Homocysteine <=> Tetrahydrofolate + L-Methionine (R00946, EC 2.1.1.13). Catalysed by 5-methyltetrahydrofolate--homocysteine methyltransferase: metH (MB380_08675). Alternatively: 5-Methyltetrahydropteroyltri-L-glutamate + L-Homocysteine <=> Tetrahydropteroyltri-L-glutamate + L-Methionine (R04405, EC 2.1.1.14). Catalysed by 5-methyltetrahydropteroyltriglutamate--homocysteine methyltransferase: metE (MB380_10950), MB380_15820.

C5 isoprenoid biosynthesis, non-mevalonate pathway (module M00096, complete in this genome)
(1) D-Glyceraldehyde 3-phosphate + Pyruvate <=> 1-Deoxy-D-xylulose 5-phosphate. Pyruvate + D-Glyceraldehyde 3-phosphate <=> 1-Deoxy-D-xylulose 5-phosphate + CO2 (R05636, EC 2.2.1.7). Catalysed by 1-deoxy-D-xylulose-5-phosphate synthase: dxs (MB380_01225).
(2) 1-Deoxy-D-xylulose 5-phosphate <=> 2-C-Methyl-D-erythritol 4-phosphate. 2-C-Methyl-D-erythritol 4-phosphate + NADP+ <=> 1-Deoxy-D-xylulose 5-phosphate + NADPH + H+ (R05688, EC 1.1.1.267). Catalysed by 1-deoxy-D-xylulose-5-phosphate reductoisomerase: MB380_00875.
(3) 2-C-Methyl-D-erythritol 4-phosphate <=> 4-(Cytidine 5'-diphospho)-2-C-methyl-D-erythritol. 2-C-Methyl-D-erythritol 4-phosphate + CTP <=> 4-(Cytidine 5'-diphospho)-2-C-methyl-D-erythritol + Diphosphate (R05633, EC 2.7.7.60). Catalysed by 2-C-methyl-D-erythritol 4-phosphate cytidylyltransferase: MB380_09825.
(4) 4-(Cytidine 5'-diphospho)-2-C-methyl-D-erythritol <=> 2-Phospho-4-(cytidine 5'-diphospho)-2-C-methyl-D-erythritol. 4-(Cytidine 5'-diphospho)-2-C-methyl-D-erythritol + ATP <=> 2-Phospho-4-(cytidine 5'-diphospho)-2-C-methyl-D-erythritol + ADP (R05634, EC 2.7.1.148). Catalysed by 4-diphosphocytidyl-2-C-methyl-D-erythritol kinase: ispE (MB380_19370).
(5) 2-Phospho-4-(cytidine 5'-diphospho)-2-C-methyl-D-erythritol <=> 2-C-Methyl-D-erythritol 2,4-cyclodiphosphate. 2-Phospho-4-(cytidine 5'-diphospho)-2-C-methyl-D-erythritol <=> 2-C-Methyl-D-erythritol 2,4-cyclodiphosphate + CMP (R05637, EC 4.6.1.12). Catalysed by 2-C-methyl-D-erythritol 2,4-cyclodiphosphate synthase: ispF (MB380_03485).
(6) 2-C-Methyl-D-erythritol 2,4-cyclodiphosphate <=> 1-Hydroxy-2-methyl-2-butenyl 4-diphosphate. 2-C-Methyl-D-erythritol 2,4-cyclodiphosphate + 2 Reduced ferredoxin <=> 1-Hydroxy-2-methyl-2-butenyl 4-diphosphate + H2O + 2 Oxidized ferredoxin (R08689, EC 1.17.7.1). Catalysed by (E)-4-hydroxy-3-methylbut-2-enyl-diphosphate synthase: ispG (MB380_10995). Alternatively: 1-Hydroxy-2-methyl-2-butenyl 4-diphosphate + H2O + Oxidized flavodoxin <=> 2-C-Methyl-D-erythritol 2,4-cyclodiphosphate + Reduced flavodoxin (R10859, EC 1.17.7.3). Catalysed by (E)-4-hydroxy-3-methylbut-2-enyl-diphosphate synthase: ispG.
(7) 1-Hydroxy-2-methyl-2-butenyl 4-diphosphate <=> Isopentenyl diphosphate. 1-Hydroxy-2-methyl-2-butenyl 4-diphosphate + 2 Reduced ferredoxin + 2 H+ <=> Isopentenyl diphosphate + 2 Oxidized ferredoxin + H2O (R05884, EC 1.17.7.4). Catalysed by 4-hydroxy-3-methylbut-2-en-1-yl diphosphate reductase: MB380_07015.
(8) Isopentenyl diphosphate <=> Dimethylallyl diphosphate (R01123, EC 5.3.3.2). Catalysed by isopentenyl-diphosphate Delta-isomerase: idi (MB380_00390).

Deoxyribonucleotide biosynthesis, ADP/GDP/CDP/UDP => dATP/dGTP/dCTP/dUTP (module M00053, complete in this genome)
(1) ADP <=> dADP. dADP + Thioredoxin disulfide + H2O <=> Thioredoxin + ADP (R02017, EC 1.17.4.1). Catalysed by ribonucleoside-diphosphate reductase alpha chain: MB380_19360; ribonucleoside-diphosphate reductase beta chain: MB380_18990.
(2) dADP <=> dATP. ATP + dADP <=> ADP + dATP (R01137, EC 2.7.4.6). Catalysed by nucleoside-diphosphate kinase: MB380_21530.
(3) New starting compound: GDP <=> dGDP. dGDP + Thioredoxin disulfide + H2O <=> GDP + Thioredoxin (R02019, EC 1.17.4.1). Catalysed by ribonucleoside-diphosphate reductase alpha chain: MB380_19360; ribonucleoside-diphosphate reductase beta chain: MB380_18990.
(4) dGDP <=> dGTP. ATP + dGDP <=> ADP + dGTP (R01857, EC 2.7.4.6). Catalysed by nucleoside-diphosphate kinase: MB380_21530.
(5) New starting compound: CDP <=> dCDP. dCDP + Thioredoxin disulfide + H2O <=> Thioredoxin + CDP (R02024, EC 1.17.4.1). Catalysed by ribonucleoside-diphosphate reductase alpha chain: MB380_19360; ribonucleoside-diphosphate reductase beta chain: MB380_18990.
(6) dCDP <=> dCTP. ATP + dCDP <=> ADP + dCTP (R02326, EC 2.7.4.6). Catalysed by nucleoside-diphosphate kinase: MB380_21530.
(7) New starting compound: UDP <=> dUDP. dUDP + Thioredoxin disulfide + H2O <=> Thioredoxin + UDP (R02018, EC 1.17.4.1). Catalysed by ribonucleoside-diphosphate reductase alpha chain: MB380_19360; ribonucleoside-diphosphate reductase beta chain: MB380_18990.
(8) dUDP <=> dUTP. ATP + dUDP <=> ADP + dUTP (R02331, EC 2.7.4.6). Catalysed by nucleoside-diphosphate kinase: MB380_21530.

Tryptophan biosynthesis, chorismate => tryptophan (module M00023, complete in this genome)
(1) Chorismate <=> Anthranilate. Chorismate + Ammonia <=> Anthranilate + Pyruvate + H2O (R00985, EC 4.1.3.27). Catalysed by anthranilate synthase component I: MB380_20750; anthranilate synthase component II: MB380_20755. Alternatively: Chorismate + L-Glutamine <=> Anthranilate + Pyruvate + L-Glutamate (R00986, EC 4.1.3.27). Catalysed by anthranilate synthase component I: MB380_20750; anthranilate synthase component II: MB380_20755.
(2) Anthranilate <=> N-(5-Phospho-D-ribosyl)anthranilate. N-(5-Phospho-D-ribosyl)anthranilate + Diphosphate <=> Anthranilate + 5-Phospho-alpha-D-ribose 1-diphosphate (R01073, EC 2.4.2.18). Catalysed by anthranilate phosphoribosyltransferase: trpD (MB380_20760).
(3) N-(5-Phospho-D-ribosyl)anthranilate <=> 1-(2-Carboxyphenylamino)-1-deoxy-D-ribulose 5-phosphate (R03509, EC 5.3.1.24). Catalysed by phosphoribosylanthranilate isomerase: MB380_07590, MB380_09105, MB380_20770.
(4) 1-(2-Carboxyphenylamino)-1-deoxy-D-ribulose 5-phosphate <=> Indoleglycerol phosphate. 1-(2-Carboxyphenylamino)-1-deoxy-D-ribulose 5-phosphate <=> Indoleglycerol phosphate + CO2 + H2O (R03508, EC 4.1.1.48). Catalysed by indole-3-glycerol phosphate synthase: trpC (MB380_20765).
(5) Indoleglycerol phosphate <=> L-Tryptophan. L-Serine + Indoleglycerol phosphate <=> L-Tryptophan + D-Glyceraldehyde 3-phosphate + H2O (R02722, EC 4.2.1.20). Catalysed by tryptophan synthase alpha chain: trpA (MB380_20795); tryptophan synthase beta chain: trpB (MB380_20785).

Guanine ribonucleotide biosynthesis, IMP => GDP,GTP (module M00050, complete in this genome)
(1) IMP <=> Xanthosine 5'-phosphate. IMP + NAD+ + H2O <=> Xanthosine 5'-phosphate + NADH + H+ (R01130, EC 1.1.1.205). Catalysed by IMP dehydrogenase: guaB (MB380_21205).
(2) Xanthosine 5'-phosphate <=> GMP. ATP + Xanthosine 5'-phosphate + Ammonia <=> AMP + Diphosphate + GMP (R01230, EC 6.3.5.2). Catalysed by GMP synthase (glutamine-hydrolysing): guaA (MB380_09470). Alternatively: ATP + Xanthosine 5'-phosphate + L-Glutamine + H2O <=> AMP + Diphosphate + GMP + L-Glutamate (R01231, EC 6.3.5.2). Catalysed by GMP synthase (glutamine-hydrolysing): guaA.
(3) GMP <=> GDP. ATP + GMP <=> ADP + GDP (R00332, EC 2.7.4.8). Catalysed by guanylate kinase: gmk (MB380_18235).
(4) GDP <=> GTP. ATP + GDP <=> ADP + GTP (R00330, EC 2.7.4.6). Catalysed by nucleoside-diphosphate kinase: MB380_21530.

Pyrimidine ribonucleotide biosynthesis, UMP => UDP/UTP,CDP/CTP (module M00052, complete in this genome)
(1) UMP <=> UDP. ATP + UMP <=> ADP + UDP (R00158, EC 2.7.4.22). Catalysed by uridylate kinase: pyrH (MB380_16650).
(2) UDP <=> UTP. ATP + UDP <=> ADP + UTP (R00156, EC 2.7.4.6). Catalysed by nucleoside-diphosphate kinase: MB380_21530.
(3) UTP <=> CTP. ATP + UTP + Ammonia <=> ADP + Orthophosphate + CTP (R00571, EC 6.3.4.2). Catalysed by CTP synthase: MB380_06440. Alternatively: ATP + UTP + L-Glutamine + H2O <=> ADP + Orthophosphate + CTP + L-Glutamate (R00573, EC 6.3.4.2). Catalysed by CTP synthase: MB380_06440.
(4) CTP <=> CDP. ATP + CDP <=> ADP + CTP (R00570, EC 2.7.4.6). Catalysed by nucleoside-diphosphate kinase: MB380_21530.

ADP-LDmanHep biosynthesis, sedoheptulose-7P => ADP-LDmanHep (module M00064, complete in this genome)
(1) Sedoheptulose 7-phosphate <=> D-glycero-beta-D-manno-Heptose 7-phosphate (R05645, EC 5.3.1.28). Catalysed by D-sedoheptulose 7-phosphate isomerase: lpcA (MB380_10055).
(2) D-glycero-beta-D-manno-Heptose 7-phosphate <=> D-glycero-beta-D-manno-Heptose 1,7-bisphosphate. ATP + D-glycero-beta-D-manno-Heptose 7-phosphate <=> ADP + D-glycero-beta-D-manno-Heptose 1,7-bisphosphate (R05646, EC 2.7.1.167). Catalysed by D-glycero-beta-D-manno-heptose-7-phosphate kinase: MB380_01920.
(3) D-glycero-beta-D-manno-Heptose 1,7-bisphosphate <=> D-glycero-beta-D-manno-Heptose 1-phosphate. D-glycero-beta-D-manno-Heptose 1,7-bisphosphate + H2O <=> D-glycero-beta-D-manno-Heptose 1-phosphate + Orthophosphate (R05647, EC 3.1.3.82). Catalysed by D-glycero-D-manno-heptose 1,7-bisphosphate phosphatase: MB380_06290.
(4) D-glycero-beta-D-manno-Heptose 1-phosphate <=> ADP-D-glycero-beta-D-manno-heptose. ATP + D-glycero-beta-D-manno-Heptose 1-phosphate <=> Diphosphate + ADP-D-glycero-beta-D-manno-heptose (R05644, EC 2.7.7.70). Catalysed by D-glycero-beta-D-manno-heptose 1-phosphate adenylyltransferase: rfaE2 (MB380_04920).
(5) ADP-D-glycero-beta-D-manno-heptose <=> ADP-L-glycero-beta-D-manno-heptose (R05176, EC 5.1.3.20). Catalysed by ADP-L-glycero-D-manno-heptose 6-epimerase: rfaD (MB380_10305).

NAD biosynthesis, aspartate => quinolinate => NAD (module M00115, complete in this genome)
(1) L-Aspartate <=> Iminoaspartate. L-Aspartate + Oxygen <=> Iminoaspartate + Hydrogen peroxide (R00481, EC 1.4.3.16). Catalysed by L-aspartate oxidase: nadB (MB380_21415).
(2) Iminoaspartate <=> Quinolinate. Quinolinate + 2 H2O + Orthophosphate <=> Iminoaspartate + Glycerone phosphate (R04292, EC 2.5.1.72). Catalysed by quinolinate synthase: nadA (MB380_01150).
(3) Quinolinate <=> Nicotinate D-ribonucleotide. Nicotinate D-ribonucleotide + Diphosphate + CO2 <=> Quinolinate + 5-Phospho-alpha-D-ribose 1-diphosphate (R03348, EC 2.4.2.19). Catalysed by nicotinate-nucleotide pyrophosphorylase (carboxylating): nadC (MB380_18350).
(4) Nicotinate D-ribonucleotide <=> Deamino-NAD+. ATP + Nicotinate D-ribonucleotide <=> Diphosphate + Deamino-NAD+ (R03005, EC 2.7.7.18). Catalysed by nicotinate-nucleotide adenylyltransferase: MB380_00410.
(5) Deamino-NAD+ <=> NAD+. ATP + Deamino-NAD+ + L-Glutamine + H2O <=> AMP + Diphosphate + NAD+ + L-Glutamate (R00257, EC 6.3.5.1). Catalysed by NAD+ synthase (glutamine-hydrolysing): nadE (MB380_04100).

Pentose phosphate pathway, non-oxidative phase, fructose-6P => ribose-5P (module M00007, complete in this genome)
(1) D-Fructose 6-phosphate + D-Glyceraldehyde 3-phosphate <=> D-Erythrose 4-phosphate + D-Xylulose 5-phosphate (R01067, EC 2.2.1.1). Catalysed by transketolase: MB380_15875, MB380_15890.
(2) D-Erythrose 4-phosphate + D-Fructose 6-phosphate <=> Sedoheptulose 7-phosphate + D-Glyceraldehyde 3-phosphate. Sedoheptulose 7-phosphate + D-Glyceraldehyde 3-phosphate <=> D-Erythrose 4-phosphate + D-Fructose 6-phosphate (R08575, EC 2.2.1.2). Catalysed by transaldolase: fsa (MB380_02320), fsa (MB380_06800).
(3) Sedoheptulose 7-phosphate + D-Glyceraldehyde 3-phosphate <=> D-Ribose 5-phosphate + D-Xylulose 5-phosphate (R01641, EC 2.2.1.1). Catalysed by transketolase: MB380_15875, MB380_15890.
(4) D-Xylulose 5-phosphate <=> D-Ribulose 5-phosphate. D-Ribulose 5-phosphate <=> D-Xylulose 5-phosphate (R01529, EC 5.1.3.1). Catalysed by ribulose-phosphate 3-epimerase: rpe (MB380_07370).
(5) D-Ribulose 5-phosphate <=> D-Ribose 5-phosphate. D-Ribose 5-phosphate <=> D-Ribulose 5-phosphate (R01056, EC 5.3.1.6). Catalysed by ribose 5-phosphate isomerase B: rpiB (MB380_09255).

Coenzyme A biosynthesis, pantothenate => CoA (module M00120, complete in this genome)
(1) Pantothenate <=> D-4'-Phosphopantothenate. ATP + Pantothenate <=> ADP + D-4'-Phosphopantothenate (R03018, EC 2.7.1.33). Catalysed by type III pantothenate kinase: MB380_03740, MB380_18345.
(2) D-4'-Phosphopantothenate <=> (R)-4'-Phosphopantothenoyl-L-cysteine. CTP + D-4'-Phosphopantothenate + L-Cysteine <=> CMP + Diphosphate + (R)-4'-Phosphopantothenoyl-L-cysteine (R04231, EC 6.3.2.5). Catalysed by phosphopantothenoylcysteine decarboxylase / phosphopantothenate---cysteine ligase: coaBC (MB380_03405).
(3) (R)-4'-Phosphopantothenoyl-L-cysteine <=> Pantetheine 4'-phosphate. (R)-4'-Phosphopantothenoyl-L-cysteine <=> Pantetheine 4'-phosphate + CO2 (R03269, EC 4.1.1.36). Catalysed by phosphopantothenoylcysteine decarboxylase / phosphopantothenate---cysteine ligase: coaBC.
(4) Pantetheine 4'-phosphate <=> Dephospho-CoA. ATP + Pantetheine 4'-phosphate <=> Diphosphate + Dephospho-CoA (R03035, EC 2.7.7.3). Catalysed by pantetheine-phosphate adenylyltransferase: coaD (MB380_16575).
(5) Dephospho-CoA <=> CoA. ATP + Dephospho-CoA <=> ADP + CoA (R00130, EC 2.7.1.24). Catalysed by dephospho-CoA kinase: coaE (MB380_14435).

Molybdenum cofactor biosynthesis, GTP => molybdenum cofactor (module M00880, complete in this genome)
(1) GTP <=> (8S)-3',8-Cyclo-7,8-dihydroguanosine 5'-triphosphate. GTP + S-Adenosyl-L-methionine + Reduced acceptor <=> (8S)-3',8-Cyclo-7,8-dihydroguanosine 5'-triphosphate + 5'-Deoxyadenosine + L-Methionine + Acceptor (R09394, EC 4.1.99.22). Catalysed by GTP 3',8-cyclase: moaA (MB380_00105).
(2) (8S)-3',8-Cyclo-7,8-dihydroguanosine 5'-triphosphate <=> Precursor Z. (8S)-3',8-Cyclo-7,8-dihydroguanosine 5'-triphosphate + H2O <=> Precursor Z + Diphosphate (R11372, EC 4.6.1.17). Catalysed by cyclic pyranopterin monophosphate synthase: moaC (MB380_01685).
(3) Precursor Z <=> Molybdopterin. Precursor Z + 2 Thiocarboxy-[sulfur-carrier protein] <=> Molybdopterin + 2 Sulfur-carrier protein (R09395, EC 2.8.1.12). Catalysed by molybdopterin synthase catalytic subunit: MB380_01680.
(4) Molybdopterin <=> Adenylated molybdopterin. ATP + Molybdopterin <=> Diphosphate + Adenylated molybdopterin (R09726, EC 2.7.7.75). Catalysed by molybdopterin adenylyltransferase: mog (MB380_06495).
(5) Adenylated molybdopterin <=> Molybdoenzyme molybdenum cofactor. Adenylated molybdopterin + Molybdate <=> Molybdoenzyme molybdenum cofactor + AMP + H2O (R09735, EC 2.10.1.1). Catalysed by molybdopterin molybdotransferase: MB380_01740.

Adenine ribonucleotide biosynthesis, IMP => ADP,ATP (module M00049, complete in this genome)
(1) IMP <=> N6-(1,2-Dicarboxyethyl)-AMP. GTP + IMP + L-Aspartate <=> GDP + Orthophosphate + N6-(1,2-Dicarboxyethyl)-AMP (R01135, EC 6.3.4.4). Catalysed by adenylosuccinate synthase: MB380_07205.
(2) N6-(1,2-Dicarboxyethyl)-AMP <=> AMP. N6-(1,2-Dicarboxyethyl)-AMP <=> Fumarate + AMP (R01083, EC 4.3.2.2). Catalysed by adenylosuccinate lyase: purB.
(3) AMP <=> ADP. ATP + AMP <=> 2 ADP (R00127, EC 2.7.4.3). Catalysed by adenylate kinase: MB380_11770.
(4) ADP <=> ATP. ATP + NDP <=> ADP + Nucleoside triphosphate (R00331, EC 2.7.4.6). Catalysed by nucleoside-diphosphate kinase: MB380_21530.

CMP-KDO biosynthesis, ribulose-5P => CMP-KDO (module M00063, complete in this genome)
(1) D-Ribulose 5-phosphate <=> D-Arabinose 5-phosphate. D-Arabinose 5-phosphate <=> D-Ribulose 5-phosphate (R01530, EC 5.3.1.13). Catalysed by arabinose-5-phosphate isomerase: MB380_02670.
(2) D-Arabinose 5-phosphate <=> 3-Deoxy-D-manno-octulosonate 8-phosphate. 3-Deoxy-D-manno-octulosonate 8-phosphate + Orthophosphate <=> Phosphoenolpyruvate + D-Arabinose 5-phosphate + H2O (R03254, EC 2.5.1.55). Catalysed by 2-dehydro-3-deoxyphosphooctonate aldolase (KDO 8-P synthase): kdsA (MB380_00280).
(3) 3-Deoxy-D-manno-octulosonate 8-phosphate <=> 3-Deoxy-D-manno-octulosonate. 3-Deoxy-D-manno-octulosonate 8-phosphate + H2O <=> 3-Deoxy-D-manno-octulosonate + Orthophosphate (R03350, EC 3.1.3.45). Catalysed by 3-deoxy-D-manno-octulosonate 8-phosphate phosphatase (KDO 8-P phosphatase): MB380_21445.
(4) 3-Deoxy-D-manno-octulosonate <=> CMP-3-deoxy-D-manno-octulosonate. CTP + 3-Deoxy-D-manno-octulosonate <=> Diphosphate + CMP-3-deoxy-D-manno-octulosonate (R03351, EC 2.7.7.38). Catalysed by 3-deoxy-manno-octulosonate cytidylyltransferase (CMP-KDO synthetase): kdsB (MB380_06785).

Assimilatory sulfate reduction, sulfate => H2S (module M00176, complete in this genome)
(1) Sulfate <=> Adenylyl sulfate. ATP + Sulfate <=> Diphosphate + Adenylyl sulfate (R00529, EC 2.7.7.4). Catalysed by sulfate adenylyltransferase subunit 1: MB380_09990; sulfate adenylyltransferase subunit 2: MB380_09995.
(2) Adenylyl sulfate <=> 3'-Phosphoadenylyl sulfate. ATP + Adenylyl sulfate <=> ADP + 3'-Phosphoadenylyl sulfate (R00509, EC 2.7.1.25). Catalysed by adenylylsulfate kinase: cysC (MB380_02895).
(3) 3'-Phosphoadenylyl sulfate <=> Sulfite. Thioredoxin + 3'-Phosphoadenylyl sulfate <=> Thioredoxin disulfide + Sulfite + Adenosine 3',5'-bisphosphate (R02021, EC 1.8.4.8). Catalysed by phosphoadenosine phosphosulfate reductase: MB380_10000.
(4) Sulfite <=> Hydrogen sulfide. Hydrogen sulfide + 6 Oxidized ferredoxin + 3 H2O <=> Sulfite + 6 Reduced ferredoxin + 6 H+ (R00859, EC 1.8.7.1). Catalysed by sulfite reductase (ferredoxin): MB380_10015.

Isoleucine biosynthesis, pyruvate => 2-oxobutanoate (module M00535, complete in this genome)
(1) Pyruvate <=> (R)-2-Methylmalate. Acetyl-CoA + Pyruvate + H2O <=> (R)-2-Methylmalate + CoA (R07399, EC 2.3.3.21). Catalysed by (R)-citramalate synthase: MB380_00175.
(2) (R)-2-Methylmalate <=> 2-Methylmaleate. (R)-2-Methylmalate <=> 2-Methylmaleate + H2O (R03896, EC 4.2.1.35). Catalysed by 3-isopropylmalate/(R)-2-methylmalate dehydratase large subunit: leuC (MB380_00165); 3-isopropylmalate/(R)-2-methylmalate dehydratase small subunit: leuD (MB380_00170).
(3) 2-Methylmaleate <=> D-erythro-3-Methylmalate. 2-Methylmaleate + H2O <=> D-erythro-3-Methylmalate (R03898, EC 4.2.1.35). Catalysed by 3-isopropylmalate/(R)-2-methylmalate dehydratase large subunit: leuC; 3-isopropylmalate/(R)-2-methylmalate dehydratase small subunit: leuD.
(4) D-erythro-3-Methylmalate <=> 2-Oxobutanoate. 2-Oxobutanoate + CO2 + NADH + H+ <=> D-erythro-3-Methylmalate + NAD+ (R00994, EC 1.1.1.85). Catalysed by 3-isopropylmalate dehydrogenase: leuB (MB380_00185).

Glycine cleavage system (module M00621, complete in this genome)
(1) Glycine + Lipoylprotein <=> [Protein]-S8-aminomethyldihydrolipoyllysine + CO2 (R03425, EC 1.4.4.2). Catalysed by glycine cleavage system P protein (glycine dehydrogenase): gcvP (MB380_06720).
(2) [Protein]-S8-aminomethyldihydrolipoyllysine + Tetrahydrofolate <=> Dihydrolipoylprotein + 5,10-Methylenetetrahydrofolate + Ammonia (R04125, EC 2.1.2.10). Catalysed by glycine cleavage system T protein (aminomethyltransferase): gcvT (MB380_19895).
(3) Dihydrolipoylprotein <=> Lipoylprotein. Dihydrolipoylprotein + NAD+ <=> Lipoylprotein + NADH + H+ (R03815, EC 1.8.1.4). Catalysed by dihydrolipoyl dehydrogenase: lpdA.
(4) From the substrate of step 2: Glycine + Tetrahydrofolate <=> Ammonia + 5,10-Methylenetetrahydrofolate. Glycine + Tetrahydrofolate + NAD+ <=> 5,10-Methylenetetrahydrofolate + Ammonia + CO2 + NADH + H+ (R01221, EC 1.4.1.27). Catalysed by glycine cleavage system P protein (glycine dehydrogenase): gcvP; dihydrolipoyl dehydrogenase: lpdA; glycine cleavage system T protein (aminomethyltransferase): gcvT; glycine cleavage system H protein: gcvH (MB380_09790).

Leucine biosynthesis, 2-oxoisovalerate => 2-oxoisocaproate (module M00432, complete in this genome)
(1) 3-Methyl-2-oxobutanoic acid + Acetyl-CoA <=> alpha-Isopropylmalate. alpha-Isopropylmalate + CoA <=> Acetyl-CoA + 3-Methyl-2-oxobutanoic acid + H2O (R01213, EC 2.3.3.13). Catalysed by 2-isopropylmalate synthase: MB380_21555.
(2) alpha-Isopropylmalate => (2R,3S)-3-Isopropylmalate. alpha-Isopropylmalate <=> 2-Isopropylmaleate + H2O (R03968, EC 4.2.1.33). Catalysed by 3-isopropylmalate/(R)-2-methylmalate dehydratase large subunit: leuC; 3-isopropylmalate/(R)-2-methylmalate dehydratase small subunit: leuD. Then: (2R,3S)-3-Isopropylmalate <=> 2-Isopropylmaleate + H2O (R04001, EC 4.2.1.33). Catalysed by 3-isopropylmalate/(R)-2-methylmalate dehydratase large subunit: leuC; 3-isopropylmalate/(R)-2-methylmalate dehydratase small subunit: leuD.
(3) (2R,3S)-3-Isopropylmalate <=> 4-Methyl-2-oxopentanoate. (2R,3S)-3-Isopropylmalate + NAD+ <=> (2S)-2-Isopropyl-3-oxosuccinate + NADH + H+ (R04426, EC 1.1.1.85). Catalysed by 3-isopropylmalate dehydrogenase: leuB. Then: 4-Methyl-2-oxopentanoate + CO2 <=> (2S)-2-Isopropyl-3-oxosuccinate (R01652). Non-enzymatic.

Fatty acid biosynthesis, initiation (module M00082, complete in this genome)
(1) Acetyl-CoA <=> Malonyl-CoA. ATP + Acetyl-CoA + HCO3- <=> ADP + Orthophosphate + Malonyl-CoA (R00742, EC 6.4.1.2). Catalysed by acetyl-CoA carboxylase, biotin carboxylase subunit: accC (MB380_01870); acetyl-CoA carboxylase carboxyl transferase subunit alpha: MB380_08620; acetyl-CoA carboxylase carboxyl transferase subunit beta: accD (MB380_21785); acetyl-CoA carboxylase biotin carboxyl carrier protein: accB (MB380_01875).
(2) Malonyl-CoA <=> Malonyl-[acyl-carrier protein]. Malonyl-CoA + Acyl-carrier protein <=> CoA + Malonyl-[acyl-carrier protein] (R01626, EC 2.3.1.39). Catalysed by [acyl-carrier-protein] S-malonyltransferase: fabD (MB380_21050).
(3) From the substrate of step 1: Acetyl-CoA <=> Acetyl-[acyl-carrier protein]. Reaction R01624. No gene is listed for this step.
(4) Acetyl-[acyl-carrier protein] + Malonyl-[acyl-carrier protein] <=> Acetoacetyl-[acp]. Reaction R04355 (fabF), as in step 1 of module M00083.
* Alternative to steps 3-4: Acetyl-CoA + Malonyl-[acyl-carrier protein] <=> Acetoacetyl-[acp]. Acetyl-CoA + Malonyl-[acyl-carrier protein] <=> Acetoacetyl-[acp] + CoA + CO2 (R10707, EC 2.3.1.180). Catalysed by 3-oxoacyl-[acyl-carrier-protein] synthase III: MB380_01890, MB380_03080.

dTDP-L-Rha biosynthesis, Glc-1P => dTDP-L-Rha (module M00793, complete in this genome)
(1) D-Glucose 1-phosphate <=> dTDP-glucose. dTTP + D-Glucose 1-phosphate <=> Diphosphate + dTDP-glucose (R02328, EC 2.7.7.24). Catalysed by glucose-1-phosphate thymidylyltransferase: rfbA (MB380_01060), MB380_07770.
